# Nucleotide metabolism - Candidatus Kinetoplastidibacterium blastocrithidiae (ex Strigomonas culicis)
KEGG pathway kbl01232
Organism: Candidatus Kinetoplastidibacterium blastocrithidiae (ex Strigomonas culicis) (Prokaryotes > Bacteria > Betaproteobacteria > Kinetoplastidibacterium)
Derived from the reference map by orthology, which does not show that the pathway is active here.
Class: Pathway map

[Deoxyribonucleotide biosynthesis, ADP/GDP/CDP/UDP => dATP/dGTP/dCTP/dUTP (module M00053, complete in this genome)]
(1) ADP => dADP. dADP + Thioredoxin disulfide + H2O <=> Thioredoxin + ADP (R02017, EC 1.17.4.1). Catalysed by ribonucleoside-diphosphate reductase alpha chain: nrdA (CKBE_00031); ribonucleoside-diphosphate reductase beta chain: CKBE_00032.
(2) dADP <=> dATP. ATP + dADP <=> ADP + dATP (R01137, EC 2.7.4.6). Catalysed by nucleoside-diphosphate kinase: CKBE_00512.
(3) New starting compound: GDP => dGDP. dGDP + Thioredoxin disulfide + H2O <=> GDP + Thioredoxin (R02019, EC 1.17.4.1). Catalysed by ribonucleoside-diphosphate reductase alpha chain: nrdA; ribonucleoside-diphosphate reductase beta chain: CKBE_00032.
(4) dGDP <=> dGTP. ATP + dGDP <=> ADP + dGTP (R01857, EC 2.7.4.6). Catalysed by nucleoside-diphosphate kinase: CKBE_00512.
(5) New starting compound: CDP => dCDP. dCDP + Thioredoxin disulfide + H2O <=> Thioredoxin + CDP (R02024, EC 1.17.4.1). Catalysed by ribonucleoside-diphosphate reductase alpha chain: nrdA; ribonucleoside-diphosphate reductase beta chain: CKBE_00032.
(6) dCDP <=> dCTP. ATP + dCDP <=> ADP + dCTP (R02326, EC 2.7.4.6). Catalysed by nucleoside-diphosphate kinase: CKBE_00512.
(7) New starting compound: UDP <=> dUDP. dUDP + Thioredoxin disulfide + H2O <=> Thioredoxin + UDP (R02018, EC 1.17.4.1). Catalysed by ribonucleoside-diphosphate reductase alpha chain: nrdA; ribonucleoside-diphosphate reductase beta chain: CKBE_00032.
(8) dUDP <=> dUTP. ATP + dUDP <=> ADP + dUTP (R02331, EC 2.7.4.6). Catalysed by nucleoside-diphosphate kinase: CKBE_00512.

[Pyrimidine deoxyribonucleotide biosynthesis, UDP => dTTP (module M00938, complete in this genome)]
(1) UDP <=> dUDP. Reaction R02018 (nrdA, CKBE_00032), as in step 7 of module M00053.
(2) dUDP <=> dUTP. Reaction R02331 (CKBE_00512), as in step 8 of module M00053.
(3) dUTP => dUMP. dUTP + H2O <=> dUMP + Diphosphate (R02100, EC 3.6.1.23). Catalysed by dUTP diphosphatase: CKBE_00355.
(4) dUMP => dTMP. dUMP + 5,10-Methylenetetrahydrofolate <=> Dihydrofolate + dTMP (R02101, EC 2.1.1.45). Catalysed by thymidylate synthase: CKBE_00255.
(5) dTMP => dTDP. ATP + dTMP <=> ADP + dTDP (R02094, EC 2.7.4.9). Catalysed by dTMP kinase: CKBE_00461.
(6) dTDP <=> dTTP. ATP + dTDP <=> ADP + dTTP (R02093, EC 2.7.4.6). Catalysed by nucleoside-diphosphate kinase: CKBE_00512.

[Guanine ribonucleotide biosynthesis, IMP => GDP,GTP (module M00050, complete in this genome)]
(1) IMP => Xanthosine 5'-phosphate. IMP + NAD+ + H2O <=> Xanthosine 5'-phosphate + NADH + H+ (R01130, EC 1.1.1.205). Catalysed by IMP dehydrogenase: guaB (CKBE_00467).
(2) Xanthosine 5'-phosphate => GMP. ATP + Xanthosine 5'-phosphate + Ammonia <=> AMP + Diphosphate + GMP (R01230, EC 6.3.5.2). Catalysed by GMP synthase (glutamine-hydrolysing): guaA (CKBE_00466). Alternatively: ATP + Xanthosine 5'-phosphate + L-Glutamine + H2O <=> AMP + Diphosphate + GMP + L-Glutamate (R01231, EC 6.3.5.2). Catalysed by GMP synthase (glutamine-hydrolysing): guaA.
(3) GMP <=> GDP. ATP + GMP <=> ADP + GDP (R00332, EC 2.7.4.8). Catalysed by guanylate kinase: CKBE_00403.
(4) GDP <=> GTP. ATP + GDP <=> ADP + GTP (R00330, EC 2.7.4.6). Catalysed by nucleoside-diphosphate kinase: CKBE_00512.

[Pyrimidine ribonucleotide biosynthesis, UMP => UDP/UTP,CDP/CTP (module M00052, complete in this genome)]
(1) UMP <=> UDP. ATP + UMP <=> ADP + UDP (R00158, EC 2.7.4.22). Catalysed by uridylate kinase: CKBE_00442.
(2) UDP <=> UTP. ATP + UDP <=> ADP + UTP (R00156, EC 2.7.4.6). Catalysed by nucleoside-diphosphate kinase: CKBE_00512.
(3) UTP => CTP. ATP + UTP + Ammonia <=> ADP + Orthophosphate + CTP (R00571, EC 6.3.4.2). Catalysed by CTP synthase: pyrG (CKBE_00560). Alternatively: ATP + UTP + L-Glutamine + H2O <=> ADP + Orthophosphate + CTP + L-Glutamate (R00573, EC 6.3.4.2). Catalysed by CTP synthase: pyrG.
(4) CTP <=> CDP. ATP + CDP <=> ADP + CTP (R00570, EC 2.7.4.6). Catalysed by nucleoside-diphosphate kinase: CKBE_00512.

[Adenine ribonucleotide biosynthesis, IMP => ADP,ATP (module M00049, complete in this genome)]
(1) IMP => N6-(1,2-Dicarboxyethyl)-AMP. GTP + IMP + L-Aspartate <=> GDP + Orthophosphate + N6-(1,2-Dicarboxyethyl)-AMP (R01135, EC 6.3.4.4). Catalysed by adenylosuccinate synthase: purA (CKBE_00501).
(2) N6-(1,2-Dicarboxyethyl)-AMP => AMP. N6-(1,2-Dicarboxyethyl)-AMP <=> Fumarate + AMP (R01083, EC 4.3.2.2). Catalysed by adenylosuccinate lyase: purB (CKBE_00478).
(3) AMP <=> ADP. ATP + AMP <=> 2 ADP (R00127, EC 2.7.4.3). Catalysed by adenylate kinase: CKBE_00408.
(4) ADP <=> ATP. ATP + NDP <=> ADP + Nucleoside triphosphate (R00331, EC 2.7.4.6). Catalysed by nucleoside-diphosphate kinase: CKBE_00512.

[Further reactions]
IMP => Inosine. IMP + H2O <=> Inosine + Orthophosphate (R01126, EC 3.1.3.5). Catalysed by 5'/3'-nucleotidase: CKBE_00390.
AMP => Adenosine. AMP + H2O <=> Adenosine + Orthophosphate (R00183, EC 3.1.3.5). Catalysed by 5'/3'-nucleotidase: CKBE_00390.
GMP => Guanosine. GMP + H2O <=> Guanosine + Orthophosphate (R01227, EC 3.1.3.5). Catalysed by 5'/3'-nucleotidase: CKBE_00390.
AMP => Adenine. AMP + H2O <=> Adenine + D-Ribose 5-phosphate (R00182, EC 3.2.2.4). Catalysed by AMP nucleosidase: CKBE_00404.
dGMP => Deoxyguanosine. dGMP + H2O <=> Deoxyguanosine + Orthophosphate (R01968, EC 3.1.3.5). Catalysed by 5'/3'-nucleotidase: CKBE_00390.
dGMP <=> dGDP. ATP + dGMP <=> ADP + dGDP (R02090, EC 2.7.4.8). Catalysed by guanylate kinase: CKBE_00403.
UMP => Uridine. UMP + H2O <=> Uridine + Orthophosphate (R00963, EC 3.1.3.5). Catalysed by 5'/3'-nucleotidase: CKBE_00390.
CMP => Cytidine. CMP + H2O <=> Cytidine + Orthophosphate (R00511, EC 3.1.3.5). Catalysed by 5'/3'-nucleotidase: CKBE_00390.
CMP <=> CDP. ATP + CMP <=> ADP + CDP (R00512, EC 2.7.4.25). Catalysed by CMP/dCMP kinase: CKBE_00541.
dUMP => dUDP. ATP + dUMP <=> ADP + dUDP (R02098, EC 2.7.4.9). Catalysed by dTMP kinase: CKBE_00461.
dUMP => Deoxyuridine. dUMP + H2O <=> Deoxyuridine + Orthophosphate (R02102, EC 3.1.3.5). Catalysed by 5'/3'-nucleotidase: CKBE_00390.
dCMP => Deoxycytidine. dCMP + H2O <=> Deoxycytidine + Orthophosphate (R01664, EC 3.1.3.5). Catalysed by 5'/3'-nucleotidase: CKBE_00390.
dCMP <=> dCDP. ATP + dCMP <=> ADP + dCDP (R01665, EC 2.7.4.25). Catalysed by CMP/dCMP kinase: CKBE_00541.
dCTP => dUTP. dCTP + H2O <=> dUTP + Ammonia (R02325, EC 3.5.4.13). Catalysed by dCTP deaminase: CKBE_00252.
dTMP => Thymidine. dTMP + H2O <=> Thymidine + Orthophosphate (R01569, EC 3.1.3.5). Catalysed by 5'/3'-nucleotidase: CKBE_00390.
Xanthosine 5'-phosphate => Xanthosine. Xanthosine 5'-phosphate + H2O <=> Xanthosine + Orthophosphate (R02719, EC 3.1.3.5). Catalysed by 5'/3'-nucleotidase: CKBE_00390.
XTP => Xanthosine 5'-phosphate. XTP + H2O <=> Xanthosine 5'-phosphate + Diphosphate (R02720, EC 3.6.1.66). Catalysed by XTP/dITP diphosphohydrolase: CKBE_00473.
dIDP <=> dITP. ATP + dIDP <=> ADP + dITP (R03530, EC 2.7.4.6). Catalysed by nucleoside-diphosphate kinase: CKBE_00512.
dITP => 2'-Deoxyinosine 5'-phosphate. dITP + H2O <=> 2'-Deoxyinosine 5'-phosphate + Diphosphate (R03531, EC 3.6.1.66). Catalysed by XTP/dITP diphosphohydrolase: CKBE_00473.
2'-Deoxyinosine 5'-phosphate => Deoxyinosine. 2'-Deoxyinosine 5'-phosphate + H2O <=> Deoxyinosine + Orthophosphate (R12958, EC 3.1.3.5). Catalysed by 5'/3'-nucleotidase: CKBE_00390.
IDP <=> ITP. ATP + IDP <=> ADP + ITP (R00722, EC 2.7.4.6). Catalysed by nucleoside-diphosphate kinase: CKBE_00512.
dAMP <=> dADP. ATP + dAMP <=> ADP + dADP (R01547, EC 2.7.4.3). Catalysed by adenylate kinase: CKBE_00408.
dAMP => Deoxyadenosine. dAMP + H2O <=> Deoxyadenosine + Orthophosphate (R02088, EC 3.1.3.5). Catalysed by 5'/3'-nucleotidase: CKBE_00390.

[Modules complete in this genome]
Adenine ribonucleotide biosynthesis, IMP => ADP,ATP (M00049)
Guanine ribonucleotide biosynthesis, IMP => GDP,GTP (M00050)
Pyrimidine ribonucleotide biosynthesis, UMP => UDP/UTP,CDP/CTP (M00052)
Deoxyribonucleotide biosynthesis, ADP/GDP/CDP/UDP => dATP/dGTP/dCTP/dUTP (M00053)
Pyrimidine deoxyribonucleotide biosynthesis, UDP => dTTP (M00938)
